Transport, periplasmatic in Escherichia coli KTE133 (part 2 of 6)
Subsystem of AGORA2 Escherichia coli KTE133, a genome-scale metabolic model of Escherichia coli KTE133, version 2.01. It holds 1142 reactions.

176. L-alanyl-L-aspartate diffusion extracellular to periplasm (ALAASPtex)
   L-alanyl-L-aspartate [extracellular space] <-> L-alanyl-L-aspartate [periplasm]

177. L-alanyl-L-aspartate transport via ABC system, periplasmatic (ALAASPabcpp)
   L-alanyl-L-aspartate [periplasm] + ATP [cytosol] + H2O [cytosol] -> ADP [cytosol] + L-alanyl-L-aspartate [cytosol] + H+ [cytosol] + phosphate [cytosol]

178. L-alanyl-L-glutamine diffusion extracellular to periplasm (ALAGLNtex)
   L-alanyl-L-glutamine [extracellular space] <-> L-alanyl-L-glutamine [periplasm]

179. L-alanyl-L-glutamine transport via ABC system, periplasmatic (ALAGLNabcpp)
   L-alanyl-L-glutamine [periplasm] + ATP [cytosol] + H2O [cytosol] -> ADP [cytosol] + L-alanyl-L-glutamine [cytosol] + H+ [cytosol] + phosphate [cytosol]

180. L-alanyl-L-glutamate diffusion extracellular to periplasm (ALAGLUtex)
   L-alanyl-L-glutamate [extracellular space] <-> L-alanyl-L-glutamate [periplasm]

181. L-alanyl-L-glutamate transport via ABC system, periplasmatic (ALAGLUabcpp)
   L-alanyl-L-glutamate [periplasm] + ATP [cytosol] + H2O [cytosol] -> ADP [cytosol] + L-alanyl-L-glutamate [cytosol] + H+ [cytosol] + phosphate [cytosol]

182. L-alanylglycine diffusion extracellular to periplasm (ALAGLYtex)
   L-alanylglycine [extracellular space] <-> L-alanylglycine [periplasm]

183. L-alanylglycine transport via ABC system, periplasmatic (ALAGLYabcpp)
   L-alanylglycine [periplasm] + ATP [cytosol] + H2O [cytosol] -> ADP [cytosol] + L-alanylglycine [cytosol] + H+ [cytosol] + phosphate [cytosol]

184. L-alanyl-L-histidine diffusion extracellular to periplasm (ALAHIStex)
   L-alanyl-L-histidine [extracellular space] <-> L-alanyl-L-histidine [periplasm]

185. L-alanyl-L-histidine transport via ABC system, periplasmatic (ALAHISabcpp)
   L-alanyl-L-histidine [periplasm] + ATP [cytosol] + H2O [cytosol] -> ADP [cytosol] + L-alanyl-L-histidine [cytosol] + H+ [cytosol] + phosphate [cytosol]

186. L-alanyl-L-leucine diffusion extracellular to periplasm (ALALEUtex)
   L-alanyl-L-leucine [extracellular space] <-> L-alanyl-L-leucine [periplasm]

187. L-alanyl-L-leucine transport via ABC system, periplasmatic (ALALEUabcpp)
   L-alanyl-L-leucine [periplasm] + ATP [cytosol] + H2O [cytosol] -> ADP [cytosol] + L-alanyl-L-leucine [cytosol] + H+ [cytosol] + phosphate [cytosol]

188. L-alanyl-L-threonine diffusion extracellular to periplasm (ALATHRtex)
   L-alanyl-L-threonine [extracellular space] <-> L-alanyl-L-threonine [periplasm]

189. L-alanyl-L-threonine transport via ABC system, periplasmatic (ALATHRabcpp)
   L-alanyl-L-threonine [periplasm] + ATP [cytosol] + H2O [cytosol] -> ADP [cytosol] + L-alanyl-L-threonine [cytosol] + H+ [cytosol] + phosphate [cytosol]

190. D-alanine diffusion extracellular to periplasm (ALA_Dtex)
   D-alanine [extracellular space] <-> D-alanine [periplasm]

191. D-Alanine Transport via Proton Symport, periplasmatic (DALAt2rpp)
   D-alanine [periplasm] + H+ [periplasm] <-> D-alanine [cytosol] + H+ [cytosol]

192. L-alanine diffusion extracellular to periplasm (ALA_Ltex)
   L-alanine [extracellular space] <-> L-alanine [periplasm]

193. Transport of Alanine via Pat4, periplasmatic (ALAPAT4tepp)
   L-alanine [periplasm] <-> L-alanine [cytosol]

194. L-alanine transport in via proton symport, periplasmatic (ALAt2pp)
   L-alanine [periplasm] + H+ [periplasm] -> L-alanine [cytosol] + H+ [cytosol]

195. Allantoin diffusion extracellular to periplasm (ALLTNtex)
   Allantoin [extracellular space] <-> Allantoin [periplasm]

196. Allatoin transport in via proton symport, periplasmatic (ALLTNt2rpp)
   Allantoin [periplasm] + H+ [periplasm] <-> Allantoin [cytosol] + H+ [cytosol]

197. 4-Hydroxyalprazolam Glucuronide diffusion extracellular to periplasm (ALPZ_4OH_GLCtex)
   4-Hydroxyalprazolam Glucuronide [extracellular space] <-> 4-Hydroxyalprazolam Glucuronide [periplasm]

198. Glucuronate transport in via proton symport 4-Hydroxyalprazolam Glucuronide, periplasmatic (ALPZ_4OH_GLCt2pp)
   4-Hydroxyalprazolam Glucuronide [periplasm] + H+ [periplasm] -> 4-Hydroxyalprazolam Glucuronide [cytosol] + H+ [cytosol]

199. beta-glucuronidase reaction product export 4-Hydroxyalprazolam, periplasmatic (ALPZ_4OHtepp)
   4-Hydroxyalprazolam [cytosol] -> 4-Hydroxyalprazolam [periplasm]

200. 4-Hydroxyalprazolam diffusion extracellular to periplasm (ALPZ_4OHtex)
   4-Hydroxyalprazolam [extracellular space] <-> 4-Hydroxyalprazolam [periplasm]

201. Alpha-Hydroxyalprazolam Glucuronide diffusion extracellular to periplasm (ALPZ_AOH_GLCtex)
   Alpha-Hydroxyalprazolam Glucuronide [extracellular space] <-> Alpha-Hydroxyalprazolam Glucuronide [periplasm]

202. Glucuronate transport in via proton symport Alpha-Hydroxyalprazolam Glucuronide, periplasmatic (ALPZ_AOH_GLCt2pp)
   Alpha-Hydroxyalprazolam Glucuronide [periplasm] + H+ [periplasm] -> Alpha-Hydroxyalprazolam Glucuronide [cytosol] + H+ [cytosol]

203. beta-glucuronidase reaction product export Alpha-Hydroxyalprazolam, periplasmatic (ALPZ_AOHtepp)
   Alpha-Hydroxyalprazolam [cytosol] -> Alpha-Hydroxyalprazolam [periplasm]

204. Alpha-Hydroxyalprazolam diffusion extracellular to periplasm (ALPZ_AOHtex)
   Alpha-Hydroxyalprazolam [extracellular space] <-> Alpha-Hydroxyalprazolam [periplasm]

205. Desmethylalfentanil Glucuronide (AM14 Glucuronide) diffusion extracellular to periplasm (AM14_GLCtex)
   Desmethylalfentanil Glucuronide (AM14 Glucuronide) [extracellular space] <-> Desmethylalfentanil Glucuronide (AM14 Glucuronide) [periplasm]

206. Glucuronate transport in via proton symport Desmethylalfentanil Glucuronide (AM14 Glucuronide), periplasmatic (AM14_GLCt2pp)
   Desmethylalfentanil Glucuronide (AM14 Glucuronide) [periplasm] + H+ [periplasm] -> Desmethylalfentanil Glucuronide (AM14 Glucuronide) [cytosol] + H+ [cytosol]

207. beta-glucuronidase reaction product export Desmethylalfentanil (AM14), periplasmatic (AM14tepp)
   Desmethylalfentanil (AM14) [cytosol] -> Desmethylalfentanil (AM14) [periplasm]

208. Desmethylalfentanil (AM14) diffusion extracellular to periplasm (AM14tex)
   Desmethylalfentanil (AM14) [extracellular space] <-> Desmethylalfentanil (AM14) [periplasm]

209. beta-glucuronidase reaction product export AM1c (cyclosporine), periplasmatic (AM1CCStepp)
   AM1c (cyclosporine) [cytosol] -> AM1c (cyclosporine) [periplasm]

210. AM1c (cyclosporine) diffusion extracellular to periplasm (AM1CCStex)
   AM1c (cyclosporine) [extracellular space] <-> AM1c (cyclosporine) [periplasm]

211. AM1c-glucuronide (cyclosporine) diffusion extracellular to periplasm (AM1CGLCtex)
   AM1c-glucuronide (cyclosporine) [extracellular space] <-> AM1c-glucuronide (cyclosporine) [periplasm]

212. Glucuronate transport in via proton symport AM1c-glucuronide (cyclosporine), periplasmatic (AM1CGLCt2pp)
   AM1c-glucuronide (cyclosporine) [periplasm] + H+ [periplasm] -> AM1c-glucuronide (cyclosporine) [cytosol] + H+ [cytosol]

213. N-(4-Hydroxyphenyl)Propanamide Glucuronide (AM5 Glucuronide) diffusion extracellular to periplasm (AM5_GLCtex)
   N-(4-Hydroxyphenyl)Propanamide Glucuronide (AM5 Glucuronide) [extracellular space] <-> N-(4-Hydroxyphenyl)Propanamide Glucuronide (AM5 Glucuronide) [periplasm]

214. Glucuronate transport in via proton symport N-(4-Hydroxyphenyl)Propanamide Glucuronide (AM5 Glucuronide), periplasmatic (AM5_GLCt2pp)
   N-(4-Hydroxyphenyl)Propanamide Glucuronide (AM5 Glucuronide) [periplasm] + H+ [periplasm] -> N-(4-Hydroxyphenyl)Propanamide Glucuronide (AM5 Glucuronide) [cytosol] + H+ [cytosol]

215. beta-glucuronidase reaction product export N-(4-Hydroxyphenyl)Propanamide (AM5), periplasmatic (AM5tepp)
   N-(4-Hydroxyphenyl)Propanamide (AM5) [cytosol] -> N-(4-Hydroxyphenyl)Propanamide (AM5) [periplasm]

216. N-(4-Hydroxyphenyl)Propanamide (AM5) diffusion extracellular to periplasm (AM5tex)
   N-(4-Hydroxyphenyl)Propanamide (AM5) [extracellular space] <-> N-(4-Hydroxyphenyl)Propanamide (AM5) [periplasm]

217. Desmethylnoralfentanil Glucuronide (AM6 Glucuronide) diffusion extracellular to periplasm (AM6_GLCtex)
   Desmethylnoralfentanil Glucuronide (AM6 Glucuronide) [extracellular space] <-> Desmethylnoralfentanil Glucuronide (AM6 Glucuronide) [periplasm]

218. Glucuronate transport in via proton symport Desmethylnoralfentanil Glucuronide (AM6 Glucuronide), periplasmatic (AM6_GLCt2pp)
   Desmethylnoralfentanil Glucuronide (AM6 Glucuronide) [periplasm] + H+ [periplasm] -> Desmethylnoralfentanil Glucuronide (AM6 Glucuronide) [cytosol] + H+ [cytosol]

219. beta-glucuronidase reaction product export Desmethylnoralfentanil (AM6), periplasmatic (AM6tepp)
   Desmethylnoralfentanil (AM6) [cytosol] -> Desmethylnoralfentanil (AM6) [periplasm]

220. Desmethylnoralfentanil (AM6) diffusion extracellular to periplasm (AM6tex)
   Desmethylnoralfentanil (AM6) [extracellular space] <-> Desmethylnoralfentanil (AM6) [periplasm]

221. Carboxylamiodarone Glucuronide (M19) diffusion extracellular to periplasm (AMIO_C_GLCtex)
   Carboxylamiodarone Glucuronide (M19) [extracellular space] <-> Carboxylamiodarone Glucuronide (M19) [periplasm]

222. Glucuronate transport in via proton symport Carboxylamiodarone Glucuronide (M19), periplasmatic (AMIO_C_GLCt2pp)
   Carboxylamiodarone Glucuronide (M19) [periplasm] + H+ [periplasm] -> Carboxylamiodarone Glucuronide (M19) [cytosol] + H+ [cytosol]

223. beta-glucuronidase reaction product export Carboxylamiodarone (M12), periplasmatic (AMIO_Ctepp)
   Carboxylamiodarone (M12) [cytosol] -> Carboxylamiodarone (M12) [periplasm]

224. Carboxylamiodarone (M12) diffusion extracellular to periplasm (AMIO_Ctex)
   Carboxylamiodarone (M12) [extracellular space] <-> Carboxylamiodarone (M12) [periplasm]

225. Amiodarone Glucuronide (M16) diffusion extracellular to periplasm (AMIO_GLCtex)
   Amiodarone Glucuronide (M16) [extracellular space] <-> Amiodarone Glucuronide (M16) [periplasm]

226. Glucuronate transport in via proton symport Amiodarone Glucuronide (M16), periplasmatic (AMIO_GLCt2pp)
   Amiodarone Glucuronide (M16) [periplasm] + H+ [periplasm] -> Amiodarone Glucuronide (M16) [cytosol] + H+ [cytosol]

227. beta-glucuronidase reaction product export Amiodarone, periplasmatic (AMIOtepp)
   Amiodarone [cytosol] -> Amiodarone [periplasm]

228. Amiodarone diffusion extracellular to periplasm (AMIOtex)
   Amiodarone [extracellular space] <-> Amiodarone [periplasm]

229. Amantadine M6 Glucuronide diffusion extracellular to periplasm (AMNTD_M6_GLCtex)
   Amantadine M6 Glucuronide [extracellular space] <-> Amantadine M6 Glucuronide [periplasm]

230. Glucuronate transport in via proton symport Amantadine M6 Glucuronide, periplasmatic (AMNTD_M6_GLCt2pp)
   Amantadine M6 Glucuronide [periplasm] + H+ [periplasm] -> Amantadine M6 Glucuronide [cytosol] + H+ [cytosol]

231. beta-glucuronidase reaction product export Oxidation Product Of M3 M6, periplasmatic (AMNTD_M6tepp)
   Oxidation Product Of M3 M6 [cytosol] -> Oxidation Product Of M3 M6 [periplasm]

232. Oxidation Product Of M3 M6 diffusion extracellular to periplasm (AMNTD_M6tex)
   Oxidation Product Of M3 M6 [extracellular space] <-> Oxidation Product Of M3 M6 [periplasm]

233. 4-Aminobenzoylglycine Glucuronide diffusion extracellular to periplasm (AMN_B_GLY_GLCtex)
   4-Aminobenzoylglycine Glucuronide [extracellular space] <-> 4-Aminobenzoylglycine Glucuronide [periplasm]

234. Glucuronate transport in via proton symport 4-Aminobenzoylglycine Glucuronide, periplasmatic (AMN_B_GLY_GLCt2pp)
   4-Aminobenzoylglycine Glucuronide [periplasm] + H+ [periplasm] -> 4-Aminobenzoylglycine Glucuronide [cytosol] + H+ [cytosol]

235. beta-glucuronidase reaction product export 4-Aminobenzoylglycine, periplasmatic (AMN_B_GLYtepp)
   4-Aminobenzoylglycine [cytosol] -> 4-Aminobenzoylglycine [periplasm]

236. 4-Aminobenzoylglycine diffusion extracellular to periplasm (AMN_B_GLYtex)
   4-Aminobenzoylglycine [extracellular space] <-> 4-Aminobenzoylglycine [periplasm]

237. 7-Amino Nitrozepam diffusion extracellular to periplasm (ANZPtex)
   7-Amino Nitrozepam [extracellular space] <-> 7-Amino Nitrozepam [periplasm]

238. L-arabinose diffusion extracellular to periplasm (ARAB_Ltex)
   L-arabinose [extracellular space] <-> L-arabinose [periplasm]

239. L-arabinose transport via ABC system, periplasmatic (ARBabcpp), EC 3.6.3.17
   L-arabinose [periplasm] + ATP [cytosol] + H2O [cytosol] -> ADP [cytosol] + L-arabinose [cytosol] + H+ [cytosol] + phosphate [cytosol]

240. Arbutin diffusion extracellular to periplasm (ARBTtex)
   Arbutin [extracellular space] <-> Arbutin [periplasm]

241. arbutin transport via PEP:Pyr PTS, periplasmatic (ARBTptspp)
   Arbutin [periplasm] + Phosphoenolpyruvate [cytosol] -> Arbutin 6-phosphate [cytosol] + Pyruvate [cytosol]

242. L-arginine diffusion extracellular to periplasm (ARG_Ltex)
   L-arginine [extracellular space] <-> L-arginine [periplasm]

243. Y+Lat2 Utilized Transport, periplasmatic (r1667pp)
   L-arginine [periplasm] + Ornithine [cytosol] <-> L-arginine [cytosol] + Ornithine [periplasm]

244. ornithine transport via ABC system, periplasmatic (ORNabcpp), EC 3.6.3.21
   ATP [cytosol] + H2O [cytosol] + Ornithine [periplasm] -> ADP [cytosol] + H+ [cytosol] + Ornithine [cytosol] + phosphate [cytosol]

245. putrescine/ornithine antiporter, periplasmatic (PTRCORNt7pp)
   Ornithine [cytosol] + Putrescine [periplasm] <-> Ornithine [periplasm] + Putrescine [cytosol]

246. Ornithine diffusion extracellular to periplasm (ORNtex)
   Ornithine [extracellular space] <-> Ornithine [periplasm]

247. putrescine excretion (cytosol to extracellular), periplasmatic (PTRCtex2pp)
   Putrescine [cytosol] -> Putrescine [periplasm]

248. Putrescine-ABC transport, periplasmatic (PTRCabcpp), EC 3.6.3.31
   ATP [cytosol] + H2O [cytosol] + Putrescine [periplasm] -> ADP [cytosol] + H+ [cytosol] + phosphate [cytosol] + Putrescine [cytosol]

249. putrescine transport in via proton symport, periplasmatic (PTRCt2pp)
   H+ [periplasm] + Putrescine [periplasm] -> H+ [cytosol] + Putrescine [cytosol]

250. Putrescine diffusion extracellular to periplasm (PTRCtex)
   Putrescine [extracellular space] <-> Putrescine [periplasm]

251. L-asparagine diffusion extracellular to periplasm (ASN_Ltex)
   L-asparagine [extracellular space] <-> L-asparagine [periplasm]

252. L-asparagine reversible transport via proton symport, periplasmatic (ASNt2rpp)
   L-asparagine [periplasm] + H+ [periplasm] <-> L-asparagine [cytosol] + H+ [cytosol]

253. L-aspartate diffusion extracellular to periplasm (ASP_Ltex)
   L-aspartate [extracellular space] <-> L-aspartate [periplasm]

254. L-aspartate transport via ABC system, periplasmatic (ASPabcpp), EC 3.6.3.21
   L-aspartate [periplasm] + ATP [cytosol] + H2O [cytosol] -> ADP [cytosol] + L-aspartate [cytosol] + H+ [cytosol] + phosphate [cytosol]

255. Aspartate transport via proton symport (2 H) irreversible, periplasmatic (ASPt2_2ipp)
   L-aspartate [periplasm] + 2 H+ [periplasm] -> L-aspartate [cytosol] + 2 H+ [cytosol]

256. L-asparate transport via proton symport (3 H), periplasmatic (ASPt2_3pp)
   L-aspartate [periplasm] + 3 H+ [periplasm] -> L-aspartate [cytosol] + 3 H+ [cytosol]

257. beta-glucuronidase reaction product export atorvastatin-acid, periplasmatic (ATVACIDtepp)
   atorvastatin-acid [cytosol] -> atorvastatin-acid [periplasm]

258. atorvastatin-acid diffusion extracellular to periplasm (ATVACIDtex)
   atorvastatin-acid [extracellular space] <-> atorvastatin-acid [periplasm]

259. atorvastatin-acyl-glucuronide / G2 diffusion extracellular to periplasm (ATVACYLGLUCtex)
   atorvastatin-acyl-glucuronide / G2 [extracellular space] <-> atorvastatin-acyl-glucuronide / G2 [periplasm]

260. Glucuronate transport in via proton symport atorvastatin-acyl-glucuronide / G2, periplasmatic (ATVACYLGLUCt2pp)
   atorvastatin-acyl-glucuronide / G2 [periplasm] + H+ [periplasm] -> atorvastatin-acyl-glucuronide / G2 [cytosol] + H+ [cytosol]

261. atorvastatin-ether-glucuronide -G1 diffusion extracellular to periplasm (ATVETHGLUCtex)
   atorvastatin-ether-glucuronide -G1 [extracellular space] <-> atorvastatin-ether-glucuronide -G1 [periplasm]

262. Glucuronate transport in via proton symport atorvastatin-ether-glucuronide -G1, periplasmatic (ATVETHGLUCt2pp)
   atorvastatin-ether-glucuronide -G1 [periplasm] + H+ [periplasm] -> atorvastatin-ether-glucuronide -G1 [cytosol] + H+ [cytosol]

263. atorvastatin-lactone-ether-glucuronide / G3 diffusion extracellular to periplasm (ATVLACGLUCtex)
   atorvastatin-lactone-ether-glucuronide / G3 [extracellular space] <-> atorvastatin-lactone-ether-glucuronide / G3 [periplasm]

264. Glucuronate transport in via proton symport atorvastatin-lactone-ether-glucuronide / G3, periplasmatic (ATVLACGLUCt2pp)
   atorvastatin-lactone-ether-glucuronide / G3 [periplasm] + H+ [periplasm] -> atorvastatin-lactone-ether-glucuronide / G3 [cytosol] + H+ [cytosol]

265. beta-glucuronidase reaction product export atorvastatin-lactone, periplasmatic (ATVLACtepp)
   atorvastatin-lactone [cytosol] -> atorvastatin-lactone [periplasm]

266. atorvastatin-lactone diffusion extracellular to periplasm (ATVLACtex)
   atorvastatin-lactone [extracellular space] <-> atorvastatin-lactone [periplasm]

267. Bis-(P-Hydroxy-Phenyl)-Pyridyl-2-Methane Glucuronide diffusion extracellular to periplasm (BHPM_GLCtex)
   Bis-(P-Hydroxy-Phenyl)-Pyridyl-2-Methane Glucuronide [extracellular space] <-> Bis-(P-Hydroxy-Phenyl)-Pyridyl-2-Methane Glucuronide [periplasm]

268. Glucuronate transport in via proton symport Bis-(P-Hydroxy-Phenyl)-Pyridyl-2-Methane Glucuronide, periplasmatic (BHPM_GLCt2pp)
   Bis-(P-Hydroxy-Phenyl)-Pyridyl-2-Methane Glucuronide [periplasm] + H+ [periplasm] -> Bis-(P-Hydroxy-Phenyl)-Pyridyl-2-Methane Glucuronide [cytosol] + H+ [cytosol]

269. beta-glucuronidase reaction product export (Bis-(P-Hydroxyphenyl)-Pyridyl-2-Methane, periplasmatic (BHPMtepp)
   (Bis-(P-Hydroxyphenyl)-Pyridyl-2-Methane [cytosol] -> (Bis-(P-Hydroxyphenyl)-Pyridyl-2-Methane [periplasm]

270. (Bis-(P-Hydroxyphenyl)-Pyridyl-2-Methane diffusion extracellular to periplasm (BHPMtex)
   (Bis-(P-Hydroxyphenyl)-Pyridyl-2-Methane [extracellular space] <-> (Bis-(P-Hydroxyphenyl)-Pyridyl-2-Methane [periplasm]

271. beta-glucuronidase reaction product export BILR 355, periplasmatic (BILR_355tepp)
   BILR 355 [cytosol] -> BILR 355 [periplasm]

272. BILR 355 diffusion extracellular to periplasm (BILR_355tex)
   BILR 355 [extracellular space] <-> BILR 355 [periplasm]

273. BILR M10 diffusion extracellular to periplasm (BILR_M10tex)
   BILR M10 [extracellular space] <-> BILR M10 [periplasm]

274. Glucuronate transport in via proton symport BILR M10, periplasmatic (BILR_M10t2pp)
   BILR M10 [periplasm] + H+ [periplasm] -> BILR M10 [cytosol] + H+ [cytosol]

275. BILR M12 diffusion extracellular to periplasm (BILR_M12tex)
   BILR M12 [extracellular space] <-> BILR M12 [periplasm]

276. Glucuronate transport in via proton symport BILR M12, periplasmatic (BILR_M12t2pp)
   BILR M12 [periplasm] + H+ [periplasm] -> BILR M12 [cytosol] + H+ [cytosol]

277. beta-glucuronidase reaction product export BILR M14, periplasmatic (BILR_M14tepp)
   BILR M14 [cytosol] -> BILR M14 [periplasm]

278. BILR M14 diffusion extracellular to periplasm (BILR_M14tex)
   BILR M14 [extracellular space] <-> BILR M14 [periplasm]

279. BILR M15 diffusion extracellular to periplasm (BILR_M15tex)
   BILR M15 [extracellular space] <-> BILR M15 [periplasm]

280. Glucuronate transport in via proton symport BILR M15, periplasmatic (BILR_M15t2pp)
   BILR M15 [periplasm] + H+ [periplasm] -> BILR M15 [cytosol] + H+ [cytosol]

281. BILR M16 diffusion extracellular to periplasm (BILR_M16tex)
   BILR M16 [extracellular space] <-> BILR M16 [periplasm]

282. Glucuronate transport in via proton symport BILR M16, periplasmatic (BILR_M16t2pp)
   BILR M16 [periplasm] + H+ [periplasm] -> BILR M16 [cytosol] + H+ [cytosol]

283. beta-glucuronidase reaction product export BILR M7, periplasmatic (BILR_M7tepp)
   BILR M7 [cytosol] -> BILR M7 [periplasm]

284. BILR M7 diffusion extracellular to periplasm (BILR_M7tex)
   BILR M7 [extracellular space] <-> BILR M7 [periplasm]

285. Bosentan Glucuronide diffusion extracellular to periplasm (BSN_GLCtex)
   Bosentan Glucuronide [extracellular space] <-> Bosentan Glucuronide [periplasm]

286. Glucuronate transport in via proton symport Bosentan Glucuronide, periplasmatic (BSN_GLCt2pp)
   Bosentan Glucuronide [periplasm] + H+ [periplasm] -> Bosentan Glucuronide [cytosol] + H+ [cytosol]

287. beta-glucuronidase reaction product export Bosentan, periplasmatic (BSNtepp)
   Bosentan [cytosol] -> Bosentan [periplasm]

288. Bosentan diffusion extracellular to periplasm (BSNtex)
   Bosentan [extracellular space] <-> Bosentan [periplasm]

289. Biotin diffusion extracellular to periplasm (BTNtex)
   Biotin [extracellular space] <-> Biotin [periplasm]

290. Biotin uptake via permease (reversible), periplasmatic (BTNT5rpp)
   Biotin [periplasm] <-> Biotin [cytosol]

291. butanesulfonate diffusion extracellular to periplasm (BUTSO3tex)
   butanesulfonate [extracellular space] <-> butanesulfonate [periplasm]

292. butanesulfonate transport via ABC system, periplasmatic (BUTSO3abcpp)
   ATP [cytosol] + butanesulfonate [periplasm] + H2O [cytosol] -> ADP [cytosol] + butanesulfonate [cytosol] + H+ [cytosol] + phosphate [cytosol]

293. butyrate diffusion extracellular to periplasm (BUTtex)
   Butyrate [extracellular space] <-> Butyrate [periplasm]

294. Butyrate Transport via Proton Symport, Reversible, periplasmatic (BUTt2rpp)
   Butyrate [periplasm] + H+ [periplasm] <-> Butyrate [cytosol] + H+ [cytosol]

295. Benzamide transport via proton symport, periplasm (BZAMt2rpp)
   Benzamide [periplasm] + H+ [periplasm] <-> Benzamide [cytosol] + H+ [cytosol]

296. Benzoic Acid Glucuronide diffusion extracellular to periplasm (BZ_GLCtex)
   Benzoic Acid Glucuronide [extracellular space] <-> Benzoic Acid Glucuronide [periplasm]

297. Glucuronate transport in via proton symport Benzoic Acid Glucuronide, periplasmatic (BZ_GLCt2pp)
   Benzoic Acid Glucuronide [periplasm] + H+ [periplasm] -> Benzoic Acid Glucuronide [cytosol] + H+ [cytosol]

298. beta-glucuronidase reaction product export Benzoate, periplasmatic (BZtepp)
   benzoate [cytosol] -> benzoate [periplasm]

299. benzoate diffusion extracellular to periplasm (BZtex)
   benzoate [extracellular space] <-> benzoate [periplasm]

300. chenodeoxycholate diffusion extracellular to periplasm (C02528tex)
   chenodeoxycholate [extracellular space] <-> chenodeoxycholate [periplasm]

301. Bile acid transport, chenodeoxycholate, periplasmatic (BIACt2pp)
   chenodeoxycholate [periplasm] + H+ [periplasm] <-> chenodeoxycholate [cytosol] + H+ [cytosol]

302. calcium(2+) diffusion extracellular to periplasm (CA2tex), EC 3.6.3.8
   calcium(2+) [extracellular space] <-> calcium(2+) [periplasm]

303. Calcium transport via proton antiport, irreversible, periplasmatic (CAt4ipp)
   calcium(2+) [periplasm] + H+ [cytosol] -> calcium(2+) [cytosol] + H+ [periplasm]

304. S-carboxy ibuprofen glucuronide diffusion extracellular to periplasm (CARIBUPGLU_Stex)
   S-carboxy ibuprofen glucuronide [extracellular space] <-> S-carboxy ibuprofen glucuronide [periplasm]

305. Glucuronate transport in via proton symport (in),S-carboxy ibuprofen glucuronide, periplasmatic (CARIBUPGLU_St2pp)
   S-carboxy ibuprofen glucuronide [periplasm] + H+ [periplasm] -> S-carboxy ibuprofen glucuronide [cytosol] + H+ [cytosol]

306. beta-glucuronidase reaction product export,S-carboxy ibuprofen, periplasmatic (CARIBUP_Stepp)
   S-carboxy ibuprofen [cytosol] -> S-carboxy ibuprofen [periplasm]

307. S-carboxy ibuprofen diffusion extracellular to periplasm (CARIBUP_Stex)
   S-carboxy ibuprofen [extracellular space] <-> S-carboxy ibuprofen [periplasm]

308. Cob(I)alamin diffusion extracellular to periplasm (CBL1tex)
   Cob(I)alamin [extracellular space] <-> Cob(I)alamin [periplasm]

309. Cob(1)alamin transport via ABC system, periplasmatic (CBL1abcpp), EC 3.6.3.33
   ATP [cytosol] + Cob(I)alamin [periplasm] + H2O [cytosol] -> ADP [cytosol] + Cob(I)alamin [cytosol] + H+ [cytosol] + phosphate [cytosol]

310. Cobalamin secretion, periplasmatic (CBl1tepp)
   Cob(I)alamin [cytosol] -> Cob(I)alamin [periplasm]

311. Cob(II)alamin diffusion extracellular to periplasm (CBL2tex)
   Cob(II)alamin [extracellular space] <-> Cob(II)alamin [periplasm]

312. Cob(II)alamin transport via ABC system, periplasmatic (CBL2abcpp)
   ATP [cytosol] + Cob(II)alamin [periplasm] + H2O [cytosol] -> ADP [cytosol] + Cob(II)alamin [cytosol] + H+ [cytosol] + phosphate [cytosol]

313. Carbamazepine Glucuronide diffusion extracellular to periplasm (CBZ_GLCtex)
   Carbamazepine Glucuronide [extracellular space] <-> Carbamazepine Glucuronide [periplasm]

314. Glucuronate transport in via proton symport Carbamazepine Glucuronide, periplasmatic (CBZ_GLCt2pp)
   Carbamazepine Glucuronide [periplasm] + H+ [periplasm] -> Carbamazepine Glucuronide [cytosol] + H+ [cytosol]

315. beta-glucuronidase reaction product export Carbamazepine, periplasmatic (CBZtepp)
   Carbamazepine [cytosol] -> Carbamazepine [periplasm]

316. Carbamazepine diffusion extracellular to periplasm (CBZtex)
   Carbamazepine [extracellular space] <-> Carbamazepine [periplasm]

317. cadmium transport out via ABC system, periplasmatic (CD2abc1pp)
   ATP [cytosol] + Cadmium [cytosol] + H2O [cytosol] -> ADP [cytosol] + Cadmium [periplasm] + H+ [cytosol] + phosphate [cytosol]

318. Cadmium diffusion extracellular to periplasm (CD2tex)
   Cadmium [extracellular space] <-> Cadmium [periplasm]

319. CD6168 Glucuronide diffusion extracellular to periplasm (CD6168_GLCtex)
   CD6168 Glucuronide [extracellular space] <-> CD6168 Glucuronide [periplasm]

320. Glucuronate transport in via proton symport CD6168 Glucuronide, periplasmatic (CD6168_GLCt2pp)
   CD6168 Glucuronide [periplasm] + H+ [periplasm] -> CD6168 Glucuronide [cytosol] + H+ [cytosol]

321. beta-glucuronidase reaction product export CD6168, periplasmatic (CD6168tepp)
   CD6168 [cytosol] -> CD6168 [periplasm]

322. CD6168 diffusion extracellular to periplasm (CD6168tex)
   CD6168 [extracellular space] <-> CD6168 [periplasm]

323. cellobiose diffusion extracellular to periplasm (CELLBtex)
   cellobiose [extracellular space] <-> cellobiose [periplasm]

324. cellobiose transport via PEPPyr PTS, periplasmatic (CELBptspp)
   cellobiose [periplasm] + Phosphoenolpyruvate [cytosol] -> 6-Phospho-beta-D-glucosyl-(1,4)-D-glucose [cytosol] + Pyruvate [cytosol]

325. L-cysteinylglycine diffusion extracellular to periplasm (CGLYtex)
   L-cysteinylglycine [extracellular space] <-> L-cysteinylglycine [periplasm]

326. L-cysteinylglycine transport via ABC system, periplasmatic (CGLYabcpp)
   ATP [cytosol] + L-cysteinylglycine [periplasm] + H2O [cytosol] -> ADP [cytosol] + L-cysteinylglycine [cytosol] + H+ [cytosol] + phosphate [cytosol]

327. Chloramphenicol 3-Glucuronide diffusion extracellular to periplasm (CHLPHNCL_GLCtex)
   Chloramphenicol 3-Glucuronide [extracellular space] <-> Chloramphenicol 3-Glucuronide [periplasm]

328. Glucuronate transport in via proton symport Chloramphenicol 3-Glucuronide, periplasmatic (CHLPHNCL_GLCt2pp)
   Chloramphenicol 3-Glucuronide [periplasm] + H+ [periplasm] -> Chloramphenicol 3-Glucuronide [cytosol] + H+ [cytosol]

329. beta-glucuronidase reaction product export Chloramphenicol, periplasmatic (CHLPHNCLtepp)
   Chloramphenicol [cytosol] -> Chloramphenicol [periplasm]

330. Chloramphenicol diffusion extracellular to periplasm (CHLPHNCLtex)
   Chloramphenicol [extracellular space] <-> Chloramphenicol [periplasm]

331. Cholate diffusion extracellular to periplasm (CHOLATEtex)
   Cholate [extracellular space] <-> Cholate [periplasm]

332. Bile acid transport, cholate, periplasmatic (BIACt1pp)
   Cholate [periplasm] + H+ [periplasm] <-> Cholate [cytosol] + H+ [cytosol]

333. Choline diffusion extracellular to periplasm (CHOLtex)
   Choline [extracellular space] <-> Choline [periplasm]

334. choline transport via proton symport, reversible, periplasmatic (CHLt2rpp)
   Choline [periplasm] + H+ [periplasm] <-> Choline [cytosol] + H+ [cytosol]

335. Citrate diffusion extracellular to periplasm (CITtex)
   Citrate [extracellular space] <-> Citrate [periplasm]

336. Citrate transport via succinate antiport, periplasmatic (CITt7pp)
   Citrate [periplasm] + Succinate [cytosol] <-> Citrate [cytosol] + Succinate [periplasm]

337. succinate transport via proton symport (2 H), periplasmatic (SUCCt2_2pp)
   2 H+ [periplasm] + Succinate [periplasm] -> 2 H+ [cytosol] + Succinate [cytosol]

338. Succinate transport via diffusion, periplasmatic (SUCCtpp)
   Succinate [cytosol] <-> Succinate [periplasm]

339. Succintate transport via proton symport (3 H), periplasmatic (SUCCt2_3pp)
   3 H+ [periplasm] + Succinate [periplasm] -> 3 H+ [cytosol] + Succinate [cytosol]

340. Succinate diffusion extracellular to periplasm (SUCCtex)
   Succinate [extracellular space] <-> Succinate [periplasm]

341. iron (III) dicitrate transport via ABC system, periplasmatic (FEDCabcpp)
   ATP [cytosol] + 2 Citrate [periplasm] + Fe3+ [periplasm] + H2O [cytosol] -> ADP [cytosol] + 2 Citrate [cytosol] + Fe3+ [cytosol] + H+ [cytosol] + phosphate [cytosol]

342. Carboxycelecoxib Glucuronide diffusion extracellular to periplasm (CLCXB_C_GLCtex)
   Carboxycelecoxib Glucuronide [extracellular space] <-> Carboxycelecoxib Glucuronide [periplasm]

343. Glucuronate transport in via proton symport Carboxycelecoxib Glucuronide, periplasmatic (CLCXB_C_GLCt2pp)
   Carboxycelecoxib Glucuronide [periplasm] + H+ [periplasm] -> Carboxycelecoxib Glucuronide [cytosol] + H+ [cytosol]

344. beta-glucuronidase reaction product export Carboxycelecoxib, periplasmatic (CLCXB_Ctepp)
   Carboxycelecoxib [cytosol] -> Carboxycelecoxib [periplasm]

345. Carboxycelecoxib diffusion extracellular to periplasm (CLCXB_Ctex)
   Carboxycelecoxib [extracellular space] <-> Carboxycelecoxib [periplasm]

346. Celecoxib Glucuronide diffusion extracellular to periplasm (CLCXB_GLCtex)
   Celecoxib Glucuronide [extracellular space] <-> Celecoxib Glucuronide [periplasm]

347. Glucuronate transport in via proton symport Celecoxib Glucuronide, periplasmatic (CLCXB_GLCt2pp)
   Celecoxib Glucuronide [periplasm] + H+ [periplasm] -> Celecoxib Glucuronide [cytosol] + H+ [cytosol]

348. beta-glucuronidase reaction product export Celecoxib, periplasmatic (CLCXBtepp)
   Celecoxib [cytosol] -> Celecoxib [periplasm]

349. Celecoxib diffusion extracellular to periplasm (CLCXBtex)
   Celecoxib [extracellular space] <-> Celecoxib [periplasm]

350. beta-glucuronidase reaction product export Clopidogrel Carboxylic Acid, periplasmatic (CLOBI_Ctepp)
   Clopidogrel Carboxylic Acid [cytosol] -> Clopidogrel Carboxylic Acid [periplasm]

351. Clopidogrel Carboxylic Acid diffusion extracellular to periplasm (CLOBI_Ctex)
   Clopidogrel Carboxylic Acid [extracellular space] <-> Clopidogrel Carboxylic Acid [periplasm]

352. Clopidogrel Acyl-Beta-D-Glucuronide diffusion extracellular to periplasm (CLOBI_GLCtex)
   Clopidogrel Acyl-Beta-D-Glucuronide [extracellular space] <-> Clopidogrel Acyl-Beta-D-Glucuronide [periplasm]

353. Glucuronate transport in via proton symport Clopidogrel Acyl-Beta-D-Glucuronide, periplasmatic (CLOBI_GLCt2pp)
   Clopidogrel Acyl-Beta-D-Glucuronide [periplasm] + H+ [periplasm] -> Clopidogrel Acyl-Beta-D-Glucuronide [cytosol] + H+ [cytosol]

354. Chloride diffusion extracellular to periplasm (CLtex)
   Chloride [extracellular space] <-> Chloride [periplasm]

355. Major Facilitator(MFS) TCDB:2.A.1.14.6, periplasmatic (r2137pp)
   Chloride [periplasm] <-> Chloride [cytosol]

356. carbon dioxide diffusion extracellular to periplasm (CO2tex)
   CO2 [extracellular space] <-> CO2 [periplasm]

357. CO2 Transporter via Diffusion, periplasmatic (CO2tpp)
   CO2 [periplasm] <-> CO2 [cytosol]

358. Co2+ diffusion extracellular to periplasm (COBALT2tex)
   Co2+ [extracellular space] <-> Co2+ [periplasm]

359. cobalt transport in/out via permease (no H+), periplasmatic (COBALTt5pp)
   Co2+ [cytosol] <-> Co2+ [periplasm]

360. L-Carnitine diffusion extracellular to periplasm (CRNtex)
   L-Carnitine [extracellular space] <-> L-Carnitine [periplasm]

361. Carnitine/butyrobetaine antiporter, periplasmatic (CRNt7pp)
   L-Carnitine [periplasm] + gamma-butyrobetaine [cytosol] <-> L-Carnitine [cytosol] + gamma-butyrobetaine [periplasm]

362. gamma-butyrobetaine diffusion extracellular to periplasm (GBBTNtex)
   gamma-butyrobetaine [extracellular space] <-> gamma-butyrobetaine [periplasm]

363. beta-glucuronidase reaction product export cerivastatin-M1, periplasmatic (CRVSM1tepp)
   cerivastatin-M1 [cytosol] -> cerivastatin-M1 [periplasm]

364. cerivastatin-M1 diffusion extracellular to periplasm (CRVSM1tex)
   cerivastatin-M1 [extracellular space] <-> cerivastatin-M1 [periplasm]

365. beta-glucuronidase reaction product export cerivastatin-M23, periplasmatic (CRVSM23tepp)
   cerivastatin-M23 [cytosol] -> cerivastatin-M23 [periplasm]

366. cerivastatin-M23 diffusion extracellular to periplasm (CRVSM23tex)
   cerivastatin-M23 [extracellular space] <-> cerivastatin-M23 [periplasm]

367. cytosine diffusion extracellular to periplasm (CSNtex)
   cytosine [extracellular space] <-> cytosine [periplasm]

368. cytosine transport in via proton symport, periplasmatic (CSNt2pp)
   cytosine [periplasm] + H+ [periplasm] -> cytosine [cytosol] + H+ [cytosol]

369. crotonobetaine diffusion extracellular to periplasm (CTBTtex)
   crotonobetaine [extracellular space] <-> crotonobetaine [periplasm]

370. Crotonobetaine transport, periplasmatic (CTBTtpp)
   crotonobetaine [cytosol] -> crotonobetaine [periplasm]

371. Cu2+ diffusion extracellular to periplasm (CU2tex)
   Cu2+ [extracellular space] <-> Cu2+ [periplasm]